Pathway: Carbon metabolism - Paracoccidioides lutzii Pb01
KEGG pathway pbl01200
Organism: Paracoccidioides lutzii Pb01 (Eukaryotes > Fungi > Ascomycetes > Eurotiomycetes)
Projected from a reference pathway through KEGG orthologs, so not all of it need apply to this organism.
Only part of this genome's gene assignments is listed here.
Class: Pathway map

Carbon metabolism is the most basic aspect of life. This map presents an overall view of central carbon metabolism, where the number of carbons is shown for each compound denoted by a circle, excluding a cofactor (CoA, CoM, THF, or THMPT) that is replaced by an asterisk. The map contains carbon utilization pathways of glycolysis (map00010), pentose phosphate pathway (map00030), and citrate cycle (map00020), and six known carbon fixation pathways (map00710 and map00720) as well as some pathways of methane metabolism (map00680). The six carbon fixation pathways are: (1) reductive pentose phosphate cycle (Calvin cycle) in plants and cyanobacteria that perform oxygenic photosynthesis, (2) reductive citrate cycle in photosynthetic green sulfur bacteria and some chemolithoautotrophs, (3) 3-hydroxypropionate bi-cycle in photosynthetic green nonsulfur bacteria, two variants of 4-hydroxybutyrate pathways in Crenarchaeota called (4) hydroxypropionate-hydroxybutyrate cycle and (5) dicarboxylate-hydroxybutyrate cycle, and (6) reductive acetyl-CoA pathway in methanogenic bacteria.

Pentose phosphate pathway (Pentose phosphate cycle) (module M00004, complete in this genome):
1) beta-D-Glucose 6-phosphate => D-Glucono-1,5-lactone 6-phosphate. beta-D-Glucose 6-phosphate + NADP+ <=> D-Glucono-1,5-lactone 6-phosphate + NADPH + H+ (R02736, EC 1.1.1.363, 1.1.1.49). Catalysed by glucose-6-phosphate 1-dehydrogenase: PAAG_00633. Alternatively: beta-D-Glucose 6-phosphate + NAD+ <=> D-Glucono-1,5-lactone 6-phosphate + NADH + H+ (R10907, EC 1.1.1.363). Catalysed by glucose-6-phosphate 1-dehydrogenase: PAAG_00633.
2) D-Glucono-1,5-lactone 6-phosphate => 6-Phospho-D-gluconate. D-Glucono-1,5-lactone 6-phosphate + H2O <=> 6-Phospho-D-gluconate (R02035, EC 3.1.1.31). Catalysed by 6-phosphogluconolactonase: PAAG_05621.
3) 6-Phospho-D-gluconate => D-Ribulose 5-phosphate. 6-Phospho-D-gluconate + NADP+ <=> D-Ribulose 5-phosphate + CO2 + NADPH + H+ (R01528, EC 1.1.1.44). Catalysed by 6-phosphogluconate dehydrogenase: PAAG_01178. Alternatively: 6-Phospho-D-gluconate + NAD+ <=> D-Ribulose 5-phosphate + CO2 + NADH + H+ (R10221, EC 1.1.1.343). Catalysed by 6-phosphogluconate dehydrogenase: PAAG_01178.
4) D-Ribulose 5-phosphate <=> D-Xylulose 5-phosphate (R01529, EC 5.1.3.1). Catalysed by ribulose-phosphate 3-epimerase: PAAG_01632.
5) From the product of step 3: D-Ribulose 5-phosphate <=> D-Ribose 5-phosphate. D-Ribose 5-phosphate <=> D-Ribulose 5-phosphate (R01056, EC 5.3.1.6). Catalysed by ribose 5-phosphate isomerase A: PAAG_05146; ribose 5-phosphate isomerase B: PAAG_06459.
6) D-Ribose 5-phosphate + D-Xylulose 5-phosphate <=> Sedoheptulose 7-phosphate + D-Glyceraldehyde 3-phosphate. Sedoheptulose 7-phosphate + D-Glyceraldehyde 3-phosphate <=> D-Ribose 5-phosphate + D-Xylulose 5-phosphate (R01641, EC 2.2.1.1). Catalysed by transketolase: PAAG_04444.
7) Sedoheptulose 7-phosphate + D-Glyceraldehyde 3-phosphate <=> D-Erythrose 4-phosphate + D-Fructose 6-phosphate (R08575, EC 2.2.1.2). Catalysed by transaldolase: PAAG_04166.
8) D-Erythrose 4-phosphate + D-Xylulose 5-phosphate <=> D-Fructose 6-phosphate + D-Glyceraldehyde 3-phosphate. D-Fructose 6-phosphate + D-Glyceraldehyde 3-phosphate <=> D-Erythrose 4-phosphate + D-Xylulose 5-phosphate (R01067, EC 2.2.1.1). Catalysed by transketolase: PAAG_04444.
9) D-Fructose 6-phosphate <=> alpha-D-Glucose 6-phosphate. alpha-D-Glucose 6-phosphate <=> D-Fructose 6-phosphate (R13199, EC 5.3.1.9). Catalysed by glucose-6-phosphate isomerase: PAAG_06526.
10) alpha-D-Glucose 6-phosphate <=> beta-D-Glucose 6-phosphate (R02739, EC 5.3.1.9). Catalysed by glucose-6-phosphate isomerase: PAAG_06526.

Glycolysis (Embden-Meyerhof pathway), glucose => pyruvate (module M00001, complete in this genome):
1) alpha-D-Glucose => alpha-D-Glucose 6-phosphate. ATP + alpha-D-Glucose <=> ADP + alpha-D-Glucose 6-phosphate (R01786, EC 2.7.1.1). Catalysed by hexokinase: PAAG_01015, PAAG_01377, PAAG_06172.
2) alpha-D-Glucose 6-phosphate <=> D-Fructose 6-phosphate. Reaction R13199 (PAAG_06526), as in step 9 of module M00004.
3) D-Fructose 6-phosphate => D-Fructose 1,6-bisphosphate. ATP + D-Fructose 6-phosphate <=> ADP + D-Fructose 1,6-bisphosphate (R00756, EC 2.7.1.11). Catalysed by 6-phosphofructokinase 1: PAAG_01583.
4) D-Fructose 1,6-bisphosphate <=> Glycerone phosphate + D-Glyceraldehyde 3-phosphate (R01068, EC 4.1.2.13). Catalysed by fructose-bisphosphate aldolase, class II: PAAG_01995, PAAG_06104.
5) Glycerone phosphate <=> D-Glyceraldehyde 3-phosphate. D-Glyceraldehyde 3-phosphate <=> Glycerone phosphate (R01015, EC 5.3.1.1). Catalysed by triosephosphate isomerase (TIM): PAAG_02585, PAAG_06460.
6) D-Glyceraldehyde 3-phosphate <=> 3-Phospho-D-glyceroyl phosphate. D-Glyceraldehyde 3-phosphate + Orthophosphate + NAD+ <=> 3-Phospho-D-glyceroyl phosphate + NADH + H+ (R01061, EC 1.2.1.12). Catalysed by glyceraldehyde 3-phosphate dehydrogenase (phosphorylating): PAAG_08468.
7) 3-Phospho-D-glyceroyl phosphate <=> 3-Phospho-D-glycerate. ATP + 3-Phospho-D-glycerate <=> ADP + 3-Phospho-D-glyceroyl phosphate (R01512, EC 2.7.2.3). Catalysed by phosphoglycerate kinase: PAAG_02869.
8) 3-Phospho-D-glycerate <=> 2-Phospho-D-glycerate. 2-Phospho-D-glycerate <=> 3-Phospho-D-glycerate (R01518, EC 5.4.2.12). Catalysed by 2,3-bisphosphoglycerate-independent phosphoglycerate mutase: PAAG_07410.
9) 2-Phospho-D-glycerate <=> Phosphoenolpyruvate. 2-Phospho-D-glycerate <=> Phosphoenolpyruvate + H2O (R00658, EC 4.2.1.11). Catalysed by enolase 1/2/3: PAAG_00771 (PAAG_11169).
10) Phosphoenolpyruvate => Pyruvate. ATP + Pyruvate <=> ADP + Phosphoenolpyruvate (R00200, EC 2.7.1.40). Catalysed by pyruvate kinase: PAAG_06380.

Citrate cycle (TCA cycle, Krebs cycle) (module M00009, complete in this genome):
1) Acetyl-CoA + Oxaloacetate <=> Citrate. Citrate + CoA <=> Acetyl-CoA + H2O + Oxaloacetate (R00351, EC 2.3.3.1). Catalysed by citrate synthase: PAAG_08075.
2) Citrate => Isocitrate. Citrate <=> cis-Aconitate + H2O (R01325, EC 4.2.1.3). Catalysed by aconitate hydratase: PAAG_05048. Then: Isocitrate <=> cis-Aconitate + H2O (R01900, EC 4.2.1.3). Catalysed by aconitate hydratase: PAAG_05048. Alternatively: Citrate <=> Isocitrate (R01324, EC 4.2.1.3). Catalysed by aconitate hydratase: PAAG_05048.
3) Isocitrate => 2-Oxoglutarate. Isocitrate + NADP+ <=> Oxalosuccinate + NADPH + H+ (R01899, EC 1.1.1.42). Catalysed by isocitrate dehydrogenase: PAAG_08351. Then: Oxalosuccinate <=> 2-Oxoglutarate + CO2 (R00268, EC 1.1.1.42). Catalysed by isocitrate dehydrogenase: PAAG_08351. Alternatively: Isocitrate + NADP+ <=> 2-Oxoglutarate + CO2 + NADPH + H+ (R00267, EC 1.1.1.42). Catalysed by isocitrate dehydrogenase: PAAG_08351. Alternatively: Isocitrate + NAD+ <=> 2-Oxoglutarate + CO2 + NADH + H+ (R00709, EC 1.1.1.41). Catalysed by isocitrate dehydrogenase (NAD+): PAAG_00856, PAAG_07729.
4) 2-Oxoglutarate + Enzyme N6-(lipoyl)lysine => [Dihydrolipoyllysine-residue succinyltransferase] S-succinyldihydrolipoyllysine. 2-Oxoglutarate + Thiamin diphosphate <=> 3-Carboxy-1-hydroxypropyl-ThPP + CO2 (R00621, EC 1.2.4.2). Catalysed by 2-oxoglutarate dehydrogenase E1 component: PAAG_02732. Then: 3-Carboxy-1-hydroxypropyl-ThPP + Enzyme N6-(lipoyl)lysine <=> [Dihydrolipoyllysine-residue succinyltransferase] S-succinyldihydrolipoyllysine + Thiamin diphosphate (R03316, EC 1.2.4.2). Catalysed by 2-oxoglutarate dehydrogenase E1 component: PAAG_02732. Alternatively: 2-Oxoglutarate + Enzyme N6-(lipoyl)lysine <=> [Dihydrolipoyllysine-residue succinyltransferase] S-succinyldihydrolipoyllysine + CO2 (R01700, EC 1.2.4.2). Catalysed by 2-oxoglutarate dehydrogenase E1 component: PAAG_02732.
5) [Dihydrolipoyllysine-residue succinyltransferase] S-succinyldihydrolipoyllysine => Succinyl-CoA + Enzyme N6-(dihydrolipoyl)lysine. Succinyl-CoA + Enzyme N6-(dihydrolipoyl)lysine <=> CoA + [Dihydrolipoyllysine-residue succinyltransferase] S-succinyldihydrolipoyllysine (R02570, EC 2.3.1.61). Catalysed by 2-oxoglutarate dehydrogenase E2 component (dihydrolipoamide succinyltransferase): PAAG_08915.
6) Enzyme N6-(dihydrolipoyl)lysine => Enzyme N6-(lipoyl)lysine. Enzyme N6-(dihydrolipoyl)lysine + NAD+ <=> Enzyme N6-(lipoyl)lysine + NADH + H+ (R07618, EC 1.8.1.4). Catalysed by dihydrolipoyl dehydrogenase: PAAG_03330.
7) Succinyl-CoA <=> Succinate. GTP + Succinate + CoA <=> GDP + Orthophosphate + Succinyl-CoA (R00432, EC 6.2.1.4). Catalysed by succinyl-CoA synthetase alpha subunit: PAAG_00417, PAAG_03040; succinyl-CoA synthetase beta subunit: PAAG_01463. Alternatively: ITP + Succinate + CoA <=> IDP + Orthophosphate + Succinyl-CoA (R00727, EC 6.2.1.4). Catalysed by succinyl-CoA synthetase alpha subunit: PAAG_00417, PAAG_03040; succinyl-CoA synthetase beta subunit: PAAG_01463.
8) Succinate <=> Fumarate. Quinone + Succinate <=> Hydroquinone + Fumarate (R02164, EC 1.3.5.1). Catalysed by succinate dehydrogenase (ubiquinone) flavoprotein subunit: PAAG_01725, PAAG_04238; succinate dehydrogenase (ubiquinone) iron-sulfur subunit: PAAG_06103; succinate dehydrogenase (ubiquinone) cytochrome b560 subunit: PAAG_04232; succinate dehydrogenase (ubiquinone) membrane anchor subunit: PAAG_05415.
9) Fumarate <=> (S)-Malate. (S)-Malate <=> Fumarate + H2O (R01082, EC 4.2.1.2). Catalysed by fumarate hydratase, class II: PAAG_00588.
10) (S)-Malate <=> Oxaloacetate. (S)-Malate + NAD+ <=> Oxaloacetate + NADH + H+ (R00342, EC 1.1.1.37). Catalysed by malate dehydrogenase: PAAG_00053, PAAG_08449.

Malonate semialdehyde pathway, propanoyl-CoA => acetyl-CoA (module M00013, complete in this genome):
1) Propanoyl-CoA => Propenoyl-CoA. Propanoyl-CoA + Oxygen <=> Propenoyl-CoA + Hydrogen peroxide (R12356, EC 1.3.3.6). Catalysed by acyl-CoA oxidase: PAAG_03116, PAAG_07421, PAAG_07422.
2) Propenoyl-CoA => 3-Hydroxypropionyl-CoA. 3-Hydroxypropionyl-CoA <=> Propenoyl-CoA + H2O (R03045, EC 4.2.1.17). Catalysed by enoyl-CoA hydratase: PAAG_06309.
3) 3-Hydroxypropionyl-CoA => 3-Hydroxypropanoate. 3-Hydroxypropanoate + CoA <=> 3-Hydroxypropionyl-CoA + H2O (R03158, EC 3.1.2.4). Catalysed by 3-hydroxyisobutyryl-CoA hydrolase: PAAG_02554.
4) 3-Hydroxypropanoate => 3-Oxopropanoate. 3-Hydroxypropanoate + NAD+ <=> 3-Oxopropanoate + NADH + H+ (R01608, EC 1.1.1.59). Catalysed by 3-hydroxyisobutyrate/3-hydroxypropionate dehydrogenase: PAAG_03978.
5) 3-Oxopropanoate => Acetyl-CoA. 3-Oxopropanoate + CoA + NAD+ <=> Acetyl-CoA + CO2 + NADH + H+ (R00705, EC 1.2.1.18, 1.2.1.27). Catalysed by malonate-semialdehyde dehydrogenase (acetylating) / methylmalonate-semialdehyde dehydrogenase: PAAG_07036. Alternatively: 3-Oxopropanoate + CoA + NADP+ <=> Acetyl-CoA + CO2 + NADPH + H+ (R00706, EC 1.2.1.18). Catalysed by malonate-semialdehyde dehydrogenase (acetylating) / methylmalonate-semialdehyde dehydrogenase: PAAG_07036.

Glyoxylate cycle (module M00012, complete in this genome):
1) Acetyl-CoA + Oxaloacetate <=> Citrate. Reaction R00351 (PAAG_08075), as in step 1 of module M00009.
2) Citrate => cis-Aconitate. Reaction R01325 (PAAG_05048), as in step 2 of module M00009.
3) cis-Aconitate => Isocitrate. Reaction R01900 (PAAG_05048), as in step 2 of module M00009.
4) Isocitrate => Glyoxylate. Isocitrate <=> Succinate + Glyoxylate (R00479, EC 4.1.3.1). Catalysed by isocitrate/methylisocitrate lyase: PAAG_04549, PAAG_06951.
5) Acetyl-CoA + Glyoxylate <=> (S)-Malate. (S)-Malate + CoA <=> Acetyl-CoA + H2O + Glyoxylate (R00472, EC 2.3.3.9). Catalysed by malate synthase: PAAG_04542.
6) (S)-Malate <=> Oxaloacetate. Reaction R00342 (PAAG_00053, PAAG_08449), as in step 10 of module M00009.

Glycine cleavage system (module M00621, complete in this genome):
1) Glycine + Lipoylprotein <=> [Protein]-S8-aminomethyldihydrolipoyllysine + CO2 (R03425, EC 1.4.4.2). Catalysed by glycine cleavage system P protein (glycine dehydrogenase): PAAG_01568.
2) [Protein]-S8-aminomethyldihydrolipoyllysine + Tetrahydrofolate <=> Dihydrolipoylprotein + 5,10-Methylenetetrahydrofolate + Ammonia (R04125, EC 2.1.2.10). Catalysed by glycine cleavage system T protein (aminomethyltransferase): PAAG_03045.
3) Dihydrolipoylprotein => Lipoylprotein. Dihydrolipoylprotein + NAD+ <=> Lipoylprotein + NADH + H+ (R03815, EC 1.8.1.4). Catalysed by dihydrolipoyl dehydrogenase: PAAG_03330.
4) From the substrate of step 2: Glycine + Tetrahydrofolate => Ammonia + 5,10-Methylenetetrahydrofolate. Glycine + Tetrahydrofolate + NAD+ <=> 5,10-Methylenetetrahydrofolate + Ammonia + CO2 + NADH + H+ (R01221, EC 1.4.1.27). Catalysed by glycine cleavage system P protein (glycine dehydrogenase): PAAG_01568; dihydrolipoyl dehydrogenase: PAAG_03330; glycine cleavage system T protein (aminomethyltransferase): PAAG_03045.

Serine biosynthesis, glycerate-3P => serine (module M00020, complete in this genome):
1) 3-Phospho-D-glycerate => 3-Phosphonooxypyruvate. 3-Phospho-D-glycerate + NAD+ <=> 3-Phosphonooxypyruvate + NADH + H+ (R01513, EC 1.1.1.95). Catalysed by D-3-phosphoglycerate dehydrogenase / 2-oxoglutarate reductase: PAAG_08701, PAAG_08910.
2) 3-Phosphonooxypyruvate => O-Phospho-L-serine. O-Phospho-L-serine + 2-Oxoglutarate <=> 3-Phosphonooxypyruvate + L-Glutamate (R04173, EC 2.6.1.52). Catalysed by phosphoserine aminotransferase: PAAG_03613.
3) O-Phospho-L-serine => L-Serine. O-Phospho-L-serine + H2O <=> L-Serine + Orthophosphate (R00582, EC 3.1.3.3). Catalysed by phosphoserine phosphatase: PAAG_05934.

Reductive pentose phosphate cycle (Calvin cycle) (module M00165, partly present):
1) CO2 + D-Ribulose 1,5-bisphosphate => 3-Phospho-D-glycerate. Reaction R00024.
2) 3-Phospho-D-glycerate <=> 3-Phospho-D-glyceroyl phosphate. Reaction R01512 (PAAG_02869), as in step 7 of module M00001.
3) 3-Phospho-D-glyceroyl phosphate <=> D-Glyceraldehyde 3-phosphate. Reaction R01061 (PAAG_08468), as in step 6 of module M00001.
4) D-Glyceraldehyde 3-phosphate <=> Glycerone phosphate. Reaction R01015 (PAAG_02585, PAAG_06460), as in step 5 of module M00001.
5) D-Glyceraldehyde 3-phosphate + Glycerone phosphate <=> D-Fructose 1,6-bisphosphate. Reaction R01068 (PAAG_01995, PAAG_06104), as in step 4 of module M00001.
6) D-Fructose 1,6-bisphosphate => D-Fructose 6-phosphate. D-Fructose 1,6-bisphosphate + H2O <=> D-Fructose 6-phosphate + Orthophosphate (R00762, EC 3.1.3.11). Catalysed by fructose-1,6-bisphosphatase I: PAAG_02682.
7) D-Fructose 6-phosphate + D-Glyceraldehyde 3-phosphate <=> D-Erythrose 4-phosphate + D-Xylulose 5-phosphate. Reaction R01067 (PAAG_04444), as in step 8 of module M00004.
8) D-Erythrose 4-phosphate + Glycerone phosphate => Sedoheptulose 1,7-bisphosphate. Sedoheptulose 1,7-bisphosphate <=> Glycerone phosphate + D-Erythrose 4-phosphate (R01829, EC 4.1.2.13). Catalysed by fructose-bisphosphate aldolase, class II: PAAG_01995, PAAG_06104.
9) From the product of step 7: D-Erythrose 4-phosphate + D-Fructose 6-phosphate <=> Sedoheptulose 7-phosphate + D-Glyceraldehyde 3-phosphate. Reaction R08575 (PAAG_04166), as in step 7 of module M00004.
10) From the product of step 8: Sedoheptulose 1,7-bisphosphate => Sedoheptulose 7-phosphate. Reaction R01845.
11) Sedoheptulose 7-phosphate + D-Glyceraldehyde 3-phosphate <=> D-Ribose 5-phosphate + D-Xylulose 5-phosphate. Reaction R01641 (PAAG_04444), as in step 6 of module M00004.
12) D-Ribose 5-phosphate <=> D-Ribulose 5-phosphate. Reaction R01056 (PAAG_05146, PAAG_06459), as in step 5 of module M00004.
13) From the product of step 11: D-Xylulose 5-phosphate <=> D-Ribulose 5-phosphate. Reaction R01529 (PAAG_01632), as in step 4 of module M00004.
14) D-Ribulose 5-phosphate => D-Ribulose 1,5-bisphosphate. Reaction R01523.

Photorespiration (module M00532, partly present):
1) D-Ribulose 1,5-bisphosphate => 2-Phosphoglycolate + 3-Phospho-D-glycerate. Reaction R03140.
2) 2-Phosphoglycolate => Glycolate. Reaction R01334.
3) Glycolate + Oxygen <=> Glyoxylate + Hydrogen peroxide (R00475, EC 1.1.3.15). Catalysed by (S)-2-hydroxy-acid oxidase: PAAG_07725.
4) Hydrogen peroxide => Oxygen. 2 Hydrogen peroxide <=> Oxygen + 2 H2O (R00009, EC 1.11.1.6). Catalysed by catalase: PAAG_01454, PAAG_01553, PAAG_04580.
5) From the product of step 3: Glyoxylate + L-Glutamate => 2-Oxoglutarate + Glycine. Glycine + 2-Oxoglutarate <=> Glyoxylate + L-Glutamate (R00372, EC 2.6.1.44). Catalysed by alanine-glyoxylate transaminase / serine-glyoxylate transaminase / serine-pyruvate transaminase: PAAG_03138.
Alternative to step 5: Glyoxylate => Glycine. L-Alanine + Glyoxylate <=> Pyruvate + Glycine (R00369, EC 2.6.1.44). Catalysed by alanine-glyoxylate transaminase / serine-glyoxylate transaminase / serine-pyruvate transaminase: PAAG_03138.
6) Glycine => L-Serine. 5,10-Methylenetetrahydrofolate + Glycine + H2O <=> Tetrahydrofolate + L-Serine (R00945, EC 2.1.2.1). Catalysed by glycine hydroxymethyltransferase: PAAG_07412, PAAG_08512.
7) L-Serine + Glyoxylate <=> Hydroxypyruvate + Glycine (R00588, EC 2.6.1.45). Catalysed by alanine-glyoxylate transaminase / serine-glyoxylate transaminase / serine-pyruvate transaminase: PAAG_03138.
8) Hydroxypyruvate => D-Glycerate. Reaction R01388 or R01392.
9) D-Glycerate => 3-Phospho-D-glycerate. ATP + D-Glycerate <=> ADP + 3-Phospho-D-glycerate (R01514, EC 2.7.1.31). Catalysed by D-glycerate 3-kinase: PAAG_08862 (PAAG_12655).
10) From the product of step 7: Glycine => Ammonia. Reaction R01221 (PAAG_01568, PAAG_03330, PAAG_03045), as in step 4 of module M00621.

C4-dicarboxylic acid cycle, phosphoenolpyruvate carboxykinase type (module M00170, partly present):
1) Phosphoenolpyruvate => Oxaloacetate. Reaction R00345.
2) Oxaloacetate <=> L-Aspartate. L-Aspartate + 2-Oxoglutarate <=> Oxaloacetate + L-Glutamate (R00355, EC 2.6.1.1). Catalysed by aspartate aminotransferase, cytoplasmic: PAAG_01144, PAAG_06506; aspartate aminotransferase, mitochondrial: PAAG_02603.
3) L-Aspartate <=> Oxaloacetate. Reaction R00355 (PAAG_01144, PAAG_06506, PAAG_02603), as in step 2 of module M00170.
4) Oxaloacetate => Phosphoenolpyruvate. ATP + Oxaloacetate <=> ADP + Phosphoenolpyruvate + CO2 (R00341, EC 4.1.1.49). Catalysed by phosphoenolpyruvate carboxykinase (ATP): PAAG_08203.

Further reactions:
Crotonoyl-CoA <=> (S)-3-Hydroxybutanoyl-CoA. (S)-3-Hydroxybutanoyl-CoA <=> Crotonoyl-CoA + H2O (R03026, EC 4.2.1.17). Catalysed by enoyl-CoA hydratase: PAAG_06309.
Acetoacetyl-CoA <=> Acetyl-CoA. 2 Acetyl-CoA <=> CoA + Acetoacetyl-CoA (R00238, EC 2.3.1.9). Catalysed by acetyl-CoA C-acetyltransferase: PAAG_03447, PAAG_07786.
Pyruvate => Oxaloacetate. ATP + Pyruvate + HCO3- <=> ADP + Orthophosphate + Oxaloacetate (R00344, EC 6.4.1.1). Catalysed by pyruvate carboxylase: PAAG_00726.
Pyruvate <=> L-Alanine. L-Alanine + 2-Oxoglutarate <=> Pyruvate + L-Glutamate (R00258, EC 2.6.1.2). Catalysed by alanine transaminase: PAAG_08207.
Acetate <=> Acetyl phosphate. ATP + Acetate <=> ADP + Acetyl phosphate (R00315, EC 2.7.2.1). Catalysed by acetate kinase: PAAG_07180.
Acetate => Acetyl-CoA. ATP + Acetate + CoA <=> AMP + Diphosphate + Acetyl-CoA (R00235, EC 6.2.1.1). Catalysed by acetyl-CoA synthetase: PAAG_02653.
Glycerone => Glycerone phosphate. ATP + Glycerone <=> ADP + Glycerone phosphate (R01011, EC 2.7.1.29). Catalysed by triose/dihydroxyacetone kinase / FAD-AMP lyase (cyclizing): PAAG_02536.
(S)-Malate <=> Pyruvate + CO2. (S)-Malate + NADP+ <=> Pyruvate + CO2 + NADPH + H+ (R00216, EC 1.1.1.40). Catalysed by malate dehydrogenase (oxaloacetate-decarboxylating)(NADP+): PAAG_07537.
O-Acetyl-L-serine + Hydrogen sulfide => L-Cysteine. O-Acetyl-L-serine + Hydrogen sulfide <=> L-Cysteine + Acetate (R00897, EC 2.5.1.47). Catalysed by cysteine synthase: PAAG_04804, PAAG_07813; O-acetylhomoserine/O-acetylserine sulfhydrylase: PAAG_08100.
D-Ribose 5-phosphate <=> 5-Phospho-alpha-D-ribose 1-diphosphate. ATP + D-Ribose 5-phosphate <=> AMP + 5-Phospho-alpha-D-ribose 1-diphosphate (R01049, EC 2.7.6.1). Catalysed by ribose-phosphate pyrophosphokinase: PAAG_00043, PAAG_02115, PAAG_02633.
2-Methylcitrate => (Z)-But-2-ene-1,2,3-tricarboxylate. 2-Methylcitrate <=> (Z)-But-2-ene-1,2,3-tricarboxylate + H2O (R04424, EC 4.2.1.79). Catalysed by 2-methylcitrate dehydratase: PAAG_04559.
Pyruvate => Acetyl-CoA. Pyruvate + CoA + NAD+ <=> Acetyl-CoA + CO2 + NADH + H+ (R00209, EC 1.2.1.104). Catalysed by pyruvate dehydrogenase E1 component subunit alpha: PAAG_08295; pyruvate dehydrogenase E1 component subunit beta: PAAG_01534; dihydrolipoyl dehydrogenase: PAAG_03330; pyruvate dehydrogenase E2 component (dihydrolipoyllysine-residue acetyltransferase): PAAG_00050 (PAAG_11035).
Butanoyl-CoA => Crotonoyl-CoA. Butanoyl-CoA + FAD <=> FADH2 + Crotonoyl-CoA (R01175, EC 1.3.3.6). Catalysed by acyl-CoA oxidase: PAAG_03116, PAAG_07421, PAAG_07422.
(S)-3-Hydroxybutanoyl-CoA <=> Acetoacetyl-CoA. (S)-3-Hydroxybutanoyl-CoA + NADP+ <=> Acetoacetyl-CoA + NADPH + H+ (R01976, EC 1.1.1.157). Catalysed by 3-hydroxybutyryl-CoA dehydrogenase: PAAG_06329.
2-Oxoglutarate => Succinyl-CoA. 2-Oxoglutarate + CoA + NAD+ <=> Succinyl-CoA + CO2 + NADH + H+ (R08549, EC 1.2.1.105). Catalysed by 2-oxoglutarate dehydrogenase E1 component: PAAG_02732; dihydrolipoyl dehydrogenase: PAAG_03330; 2-oxoglutarate dehydrogenase E2 component (dihydrolipoamide succinyltransferase): PAAG_08915.
alpha-D-Glucose 6-phosphate <=> beta-D-Fructose 6-phosphate (R02740, EC 5.3.1.9). Catalysed by glucose-6-phosphate isomerase: PAAG_06526.
L-Serine => Ammonia + Pyruvate. L-Serine <=> Pyruvate + Ammonia (R00220, EC 4.3.1.17, 4.3.1.19). Catalysed by threonine dehydratase: PAAG_03168, PAAG_03402; L-serine/L-threonine ammonia-lyase: PAAG_11162.
Formate => CO2. Formate + NAD+ <=> H+ + CO2 + NADH (R00519, EC 1.17.1.9). Catalysed by formate dehydrogenase: PAAG_03599.
D-Gluconic acid => 6-Phospho-D-gluconate. ATP + D-Gluconic acid <=> ADP + 6-Phospho-D-gluconate (R01737, EC 2.7.1.12). Catalysed by gluconokinase: PAAG_02770.
Formaldehyde => Formate. S-Formylglutathione + H2O <=> Formate + Glutathione (R00527, EC 3.1.2.12). Catalysed by S-formylglutathione hydrolase: PAAG_05690.
Formaldehyde => Formate. S-(Hydroxymethyl)glutathione + NAD+ <=> S-Formylglutathione + NADH + H+ (R06983, EC 1.1.1.284). Catalysed by S-(hydroxymethyl)glutathione dehydrogenase / alcohol dehydrogenase: PAAG_03774.
Methanol => Formaldehyde. Methanol + Oxygen <=> Formaldehyde + Hydrogen peroxide (R00608, EC 1.1.3.13). Catalysed by alcohol oxidase: PAAG_01979, PAAG_07884 (PAAG_12459).
Formamide => Formate + Ammonia. Formamide + H2O <=> Formate + Ammonia (R00524, EC 3.5.1.49). Catalysed by formamidase: PAAG_03333.
D-Glucono-1,5-lactone => D-Gluconic acid. D-Glucono-1,5-lactone + H2O <=> D-Gluconic acid (R01519, EC 3.1.1.17). Catalysed by gluconolactonase: PAAG_07354.

Modules complete in this genome:
Serine biosynthesis, glycerate-3P => serine (M00020)
Citrate cycle, first carbon oxidation, oxaloacetate => 2-oxoglutarate (M00010)
Citrate cycle, second carbon oxidation, 2-oxoglutarate => oxaloacetate (M00011)
Glyoxylate cycle (M00012)
Glycolysis, core module involving three-carbon compounds (M00002)
Pentose phosphate pathway (Pentose phosphate cycle) (M00004)
PRPP biosynthesis, ribose-5P => PRPP (M00005)
Pentose phosphate pathway, oxidative phase, glucose-6P => ribulose-5P (M00006)
Glycolysis (Embden-Meyerhof pathway), glucose => pyruvate (M00001)
Pentose phosphate pathway, non-oxidative phase, fructose-6P => ribose-5P (M00007)
Citrate cycle (TCA cycle, Krebs cycle) (M00009)
Malonate semialdehyde pathway, propanoyl-CoA => acetyl-CoA (M00013)
Glycine cleavage system (M00621)
Pyruvate oxidation, pyruvate => acetyl-CoA (M00307)
